Organism: Rattus norvegicus
Category: Metabolic

Description
A triglyceride (TG, triacylglycerol, TAG, or triacylglyceride) is an ester derived from glycerol and three fatty acids. Triglycerides are the main constituents of body fat in humans and other animals, as well as vegetable fat. They are also present in the blood to enable the bidirectional transference of adipose fat and blood glucose from the liver, and are a major component of human skin oils (Wikipedia). De novo biosynthesis of triglycerides is also known as the phosphatidic acid pathway, and it is mainly associated with the liver and adipose tissue. All membrane-localized enzymes are coloured dark green in the image. First, dihydroxyacetone phosphate (or glycerone phosphate) from glycolysis is used by the cytosolic enzyme glycerol-3-phosphate dehydrogenase [NAD(+)] to synthesize sn-glycerol 3-phosphate. Second, the mitochondrial outer membrane enzyme glycerol-3-phosphate acyltransferase esterifies an acyl-group to the sn-1 position of sn-glycerol 3-phosphate to form 1-acyl-sn-glycerol 3-phosphate (lysophosphatidic acid or LPA). The next three steps are localized to the endoplasmic reticulum membrane. The enzyme 1-acyl-sn-glycerol-3-phosphate acyltransferase converts LPA into phosphatidic acid (1,2-diacyl-sn-glycerol 3-phosphate) by esterifying an acyl-group to the sn-2 position of the glycerol backbone. Next, magnesium-dependent phosphatidate phosphatase catalyzes the conversion of phosphatidic acid into diacylglycerol. Last, the enzyme diacylglycerol O-acyltransferase synthesizes triacylglycerol from diacylglycerol and a fatty acyl-CoA.

Steps
1. NADH + Dihydroxyacetone phosphate + Hydrogen Ion => NAD + Glycerol 3-phosphate; catalysed by Glycerol-3-phosphate dehydrogenase [NAD(+)], cytoplasmic (Gpd1l)
2. Eicosanoyl-CoA + Glycerol 3-phosphate => Coenzyme A + LPA(20:0/0:0); catalysed by Glycerol-3-phosphate acyltransferase 2, mitochondrial (Gpat2)
3. Transport: LPA(20:0/0:0) [Mitochondrial Outer Membrane] => LPA(20:0/0:0) [Endoplasmic Reticulum Membrane]
4. LPA(20:0/0:0) + Arachidonyl-CoA => Coenzyme A + PA(20:0/20:4(5Z,8Z,11Z,14Z)); catalysed by 1-acylglycerol-3-phosphate O-acyltransferase 1
5. Water + PA(20:0/20:4(5Z,8Z,11Z,14Z)) => DG(20:0/20:4(5Z,8Z,11Z,14Z)/0:0) + Phosphate; catalysed by Lipin 2
6. Osbondoyl-CoA + DG(20:0/20:4(5Z,8Z,11Z,14Z)/0:0) => Coenzyme A + TG(20:0/20:4(5Z,8Z,11Z,14Z)/22:5(4Z,7Z,10Z,13Z,16Z)); catalysed by Diacylglycerol O-acyltransferase (Dgat1)

Linked pathways
Glycolysis via Dihydroxyacetone phosphate

Proteins
Glycerol-3-phosphate dehydrogenase [NAD(+)] (Gpd1l, D3ZAP9); Glycerol-3-phosphate acyltransferase 2, mitochondrial (Gpat2, D3ZI76); 1-acylglycerol-3-phosphate O-acyltransferase 1; Lipin 2; Diacylglycerol O-acyltransferase 1 (Dgat1, Q9ERM3)

Metabolites
Arachidonyl-CoA; Coenzyme A; DG(20:0/20:4(5Z,8Z,11Z,14Z)/0:0); Dihydroxyacetone phosphate; Eicosanoyl-CoA; Glycerol 3-phosphate; Hydrogen Ion; LPA(20:0/0:0); NAD; NADH; Osbondoyl-CoA; PA(20:0/20:4(5Z,8Z,11Z,14Z)); Phosphate; TG(20:0/20:4(5Z,8Z,11Z,14Z)/22:5(4Z,7Z,10Z,13Z,16Z)); Water

Pathway: De Novo Triacylglycerol Biosynthesis TG(20:0/20:4(5Z,8Z,11Z,14Z)/22:5(4Z,7Z,10Z,13Z,16Z)) (SMP0091538, PW092559)